Pathway: Lysine biosynthesis - Listeria monocytogenes HCC23 (serotype 4a)
KEGG pathway lmh00300
Organism: Listeria monocytogenes HCC23 (serotype 4a) (Prokaryotes > Bacteria > Bacilli > Listeria)
Genes are placed on KEGG's reference pathway by orthology. The organism may not use every step.
Class: Metabolism > Amino acid metabolism

[Lysine biosynthesis, acetyl-DAP pathway, aspartate => lysine (module M00525, complete in this genome)]
1. L-Aspartate => 4-Phospho-L-aspartate. ATP + L-Aspartate <=> ADP + 4-Phospho-L-aspartate (R00480, EC 2.7.2.4). Catalysed by aspartate kinase: LMHCC_1418, LMHCC_0225, LMHCC_1132.
2. 4-Phospho-L-aspartate => L-Aspartate 4-semialdehyde. L-Aspartate 4-semialdehyde + Orthophosphate + NADP+ <=> 4-Phospho-L-aspartate + NADPH + H+ (R02291, EC 1.2.1.11). Catalysed by aspartate-semialdehyde dehydrogenase: asd (LMHCC_1131).
3. L-Aspartate 4-semialdehyde => (2S,4S)-4-Hydroxy-2,3,4,5-tetrahydrodipicolinate. L-Aspartate 4-semialdehyde + Pyruvate <=> (2S,4S)-4-Hydroxy-2,3,4,5-tetrahydrodipicolinate + H2O (R10147, EC 4.3.3.7). Catalysed by 4-hydroxy-tetrahydrodipicolinate synthase: dapA (LMHCC_1133).
4. (2S,4S)-4-Hydroxy-2,3,4,5-tetrahydrodipicolinate => 2,3,4,5-Tetrahydrodipicolinate. 2,3,4,5-Tetrahydrodipicolinate + NAD+ + H2O <=> (2S,4S)-4-Hydroxy-2,3,4,5-tetrahydrodipicolinate + NADH + H+ (R04198, EC 1.17.1.8). Catalysed by 4-hydroxy-tetrahydrodipicolinate reductase: dapB (LMHCC_0650). Alternatively: 2,3,4,5-Tetrahydrodipicolinate + NADP+ + H2O <=> (2S,4S)-4-Hydroxy-2,3,4,5-tetrahydrodipicolinate + NADPH + H+ (R04199, EC 1.17.1.8). Catalysed by 4-hydroxy-tetrahydrodipicolinate reductase: dapB.
5. 2,3,4,5-Tetrahydrodipicolinate => N-Acetyl-L-2-amino-6-oxopimelate. 2,3,4,5-Tetrahydrodipicolinate + Acetyl-CoA + H2O <=> N-Acetyl-L-2-amino-6-oxopimelate + CoA (R04364, EC 2.3.1.89). Catalysed by tetrahydrodipicolinate N-acetyltransferase: dapD (LMHCC_1610).
6. N-Acetyl-L-2-amino-6-oxopimelate => N6-Acetyl-LL-2,6-diaminoheptanedioate. N6-Acetyl-LL-2,6-diaminoheptanedioate + 2-Oxoglutarate <=> N-Acetyl-L-2-amino-6-oxopimelate + L-Glutamate (R04467, EC 2.6.1.-). Catalysed by aminotransferase: LMHCC_1615.
7. N6-Acetyl-LL-2,6-diaminoheptanedioate <=> LL-2,6-Diaminoheptanedioate. N6-Acetyl-LL-2,6-diaminoheptanedioate + H2O <=> Acetate + LL-2,6-Diaminoheptanedioate (R02733, EC 3.5.1.47). Catalysed by N-acetyldiaminopimelate deacetylase: LMHCC_1609.
8. LL-2,6-Diaminoheptanedioate <=> meso-2,6-Diaminoheptanedioate (R02735, EC 5.1.1.7). Catalysed by diaminopimelate epimerase: dapF (LMHCC_0542).
9. meso-2,6-Diaminoheptanedioate => L-Lysine. meso-2,6-Diaminoheptanedioate <=> L-Lysine + CO2 (R00451, EC 4.1.1.20). Catalysed by diaminopimelate decarboxylase: lysA (LMHCC_0604).

[Lysine biosynthesis, succinyl-DAP pathway, aspartate => lysine (module M00016, partly present)]
1. L-Aspartate => 4-Phospho-L-aspartate. Reaction R00480 (LMHCC_1418, LMHCC_0225, LMHCC_1132), as in step 1 of module M00525.
2. 4-Phospho-L-aspartate => L-Aspartate 4-semialdehyde. Reaction R02291 (asd), as in step 2 of module M00525.
3. L-Aspartate 4-semialdehyde => (2S,4S)-4-Hydroxy-2,3,4,5-tetrahydrodipicolinate. Reaction R10147 (dapA), as in step 3 of module M00525.
4. (2S,4S)-4-Hydroxy-2,3,4,5-tetrahydrodipicolinate => 2,3,4,5-Tetrahydrodipicolinate. Reaction R04198 (dapB), as in step 4 of module M00525. Alternatively: Reaction R04199 (dapB), as in step 4 of module M00525.
5. 2,3,4,5-Tetrahydrodipicolinate => N-Succinyl-2-L-amino-6-oxoheptanedioate. Reaction R04365. No gene is listed for this step.
6. N-Succinyl-2-L-amino-6-oxoheptanedioate <=> N-Succinyl-LL-2,6-diaminoheptanedioate. N-Succinyl-LL-2,6-diaminoheptanedioate + 2-Oxoglutarate <=> N-Succinyl-2-L-amino-6-oxoheptanedioate + L-Glutamate (R04475, EC 2.6.1.17). Catalysed by acetylornithine/N-succinyldiaminopimelate aminotransferase: LMHCC_0974.
7. N-Succinyl-LL-2,6-diaminoheptanedioate => LL-2,6-Diaminoheptanedioate. N-Succinyl-LL-2,6-diaminoheptanedioate + H2O <=> Succinate + LL-2,6-Diaminoheptanedioate (R02734, EC 3.5.1.18). Catalysed by succinyl-diaminopimelate desuccinylase: LMHCC_0943, LMHCC_2369.
8. LL-2,6-Diaminoheptanedioate <=> meso-2,6-Diaminoheptanedioate. Reaction R02735 (dapF), as in step 8 of module M00525.
9. meso-2,6-Diaminoheptanedioate => L-Lysine. Reaction R00451 (lysA), as in step 9 of module M00525.

[Further reactions]
meso-2,6-Diaminoheptanedioate => UDP-N-acetylmuramoyl-L-alanyl-gamma-D-glutamyl-meso-2,6-diaminopimelate. ATP + UDP-N-acetylmuramoyl-L-alanyl-D-glutamate + meso-2,6-Diaminoheptanedioate <=> ADP + Orthophosphate + UDP-N-acetylmuramoyl-L-alanyl-gamma-D-glutamyl-meso-2,6-diaminopimelate (R02788, EC 6.3.2.13). Catalysed by UDP-N-acetylmuramoyl-L-alanyl-D-glutamate--2,6-diaminopimelate ligase: LMHCC_0522.
UDP-N-acetylmuramoyl-L-alanyl-gamma-D-glutamyl-meso-2,6-diaminopimelate => UDP-N-acetylmuramoyl-L-alanyl-D-glutamyl-6-carboxy-L-lysyl-D-alanyl-D-alanine. ATP + UDP-N-acetylmuramoyl-L-alanyl-gamma-D-glutamyl-meso-2,6-diaminopimelate + D-Alanyl-D-alanine <=> ADP + Orthophosphate + UDP-N-acetylmuramoyl-L-alanyl-D-glutamyl-6-carboxy-L-lysyl-D-alanyl-D-alanine (R04617, EC 6.3.2.10). Catalysed by UDP-N-acetylmuramoyl-tripeptide--D-alanyl-D-alanine ligase: LMHCC_1772.
L-Homoserine <=> L-Aspartate 4-semialdehyde. L-Homoserine + NAD+ <=> L-Aspartate 4-semialdehyde + NADH + H+ (R01773, EC 1.1.1.3). Catalysed by homoserine dehydrogenase: LMHCC_0050.
L-Homoserine <=> L-Aspartate 4-semialdehyde. L-Homoserine + NADP+ <=> L-Aspartate 4-semialdehyde + NADPH + H+ (R01775, EC 1.1.1.3). Catalysed by homoserine dehydrogenase: LMHCC_0050.

[Modules complete in this genome]
Lysine biosynthesis, acetyl-DAP pathway, aspartate => lysine (M00525)
